GCA_036503815.1 (dienerlab/2026_strain_course): glycine betaine degradation I
Organism: an organism or community that the file does not name
5 reactions and 4 genes.

reaction | equation | compartment | EC | gene rule | PMID
rxn00433_c0: Sarcosine:oxygen oxidoreductase (demethylating) | H2O + O2 + Sarcosine -> H2O2 + Glycine + Formaldehyde | cytosol | 1.5.3.1 | AP027764_1_2767 | -
rxn00692_c0: 5,10-Methylenetetrahydrofolate:glycine hydroxymethyltransferase | H2O + Glycine + 5-10-Methylenetetrahydrofolate <-> L-Serine + Tetrahydrofolate | cytosol | 2.1.2.1 | AP027764_1_1259 | -
rxn00165_c0: L-serine ammonia-lyase | L-Serine -> Pyruvate + NH3 | cytosol | 4.3.1.19 | AP027764_1_4492 or AP027764_1_645 | -
rxn15964_c0: 5,10-methylenetetrahydromethanopterin:glycine hydroxymethyltransferase | L-Serine + H4MPT -> H2O + Glycine + 5,10-Methylenetetrahydromethanopterin | cytosol | 2.1.2.1 | AP027764_1_1259 | - Closed in the default model.
rxn44493_c0: 2-iminopropanoate deaminase | H2O + 2-iminiopropanoate -> Pyruvate + NH3 | cytosol | 3.5.99.10 | - | -

Genes: AP027764_1_4492, AP027764_1_645, AP027764_1_2767, AP027764_1_1259